One subsystem of Escherichia coli str. K-12 substr. MG1655 merged with RP_model_1_1 (brsynth/rptools), a genome-scale metabolic model of Escherichia coli K-12: 3 reactions and 6 genes.
The model file names no subsystems; reactions are grouped by the subsystem or pathway that their identifiers have in BiGG, VMH, KEGG or MetaCyc, so a group may be only a fragment of its pathway.

- (2R,3R)-2,3-dihydroxy-3-methylpentanoate => H2O + (S)-3-methyl-2-oxopentanoate in the cytoplasm. R38D3B430 (EC 4.2.1.9), encoded by ILVD_ECOLI. Rhea 27694, 27695; KEGG R05070; MetaNetX MNXR97359.
- 2-oxoglutarate + L-isoleucine <=> (S)-3-methyl-2-oxopentanoate + L-glutamate in the cytoplasm. R910B980C (EC 2.6.1.42), encoded by ILVE_ECOLI. Rhea 24801, 24802; KEGG R02199; MetaNetX MNXR96228.
- H(+) + 2-oxobutanoate + pyruvate => (S)-2-hydroxy-2-ethyl-3-oxobutanoate + CO2 in the cytoplasm. R66AD227F (EC 2.2.1.6), encoded by (ILVB_ECOLI and ILVN_ECOLI) or (ILVH_ECOLI and ILVI_ECOLI). Rhea 27654, 27655; KEGG R08648; MetaNetX MNXR95260.

Genes: ILVD_ECOLI, ILVB_ECOLI, ILVN_ECOLI, ILVH_ECOLI, ILVI_ECOLI, ILVE_ECOLI

Subsystem: metacyc:L-isoleucine biosynthesis IV